# Cardiolipin Biosynthesis CL(i-13:0/a-17:0/a-21:0/18:2(9Z,11Z)) (SMP0055980, PW056897)

Organism: Homo sapiens
Category: Disease

## Summary
Cardiolipin (CL) is an important component of the inner mitochondrial membrane where it constitutes about 20% of the total lipid composition. It is essential for the optimal function of numerous enzymes that are involved in mitochondrial energy metabolism. (Wikipedia) Cardiolipin biosynthesis occurs mainly in the mitochondria, but there also exists an alternative synthesis route for CDP-diacylglycerol that takes place in the endoplasmic reticulum. This second route may supplement this pathway. All membrane-localized enzymes are coloured dark green in the image. First, dihydroxyacetone phosphate (or glycerone phosphate) from glycolysis is used by the cytosolic enzyme glycerol-3-phosphate dehydrogenase [NAD(+)] to synthesize sn-glycerol 3-phosphate. Second, the mitochondrial outer membrane enzyme glycerol-3-phosphate acyltransferase esterifies an acyl-group to the sn-1 position of sn-glycerol 3-phosphate to form 1-acyl-sn-glycerol 3-phosphate (lysophosphatidic acid or LPA). Third, the enzyme 1-acyl-sn-glycerol-3-phosphate acyltransferase converts LPA into phosphatidic acid (PA or 1,2-diacyl-sn-glycerol 3-phosphate) by esterifying an acyl-group to the sn-2 position of the glycerol backbone. PA is then transferred to the inner mitochondrial membrane to continue cardiolipin synthesis. Fourth, magnesium-dependent phosphatidate cytidylyltransferase catalyzes the conversion of PA into CDP-diacylglycerol. Fifth, CDP-diacylglycerol--glycerol-3-phosphate 3-phosphatidyltransferase synthesizes phosphatidylglycerophosphate (PGP). Sixth, phosphatidylglycerophosphatase and protein-tyrosine phosphatase dephosphorylates PGP to form phosphatidylglycerol (PG). Last, cardiolipin synthase catalyzes the synthesis of cardiolipin by transferring a phosphatidyl group from a second CDP-diacylglycerol to PG. It requires a divalent metal cation cofactor. Newly synthesized cardiolipins undergo remodeling, a process carried out by the enzyme tafazzin. A mutated tafazzin gene disrupts this post-synthetic remodeling and causes Barth syndrome (BTHS), an X-linked human disease (PMID: 16973164). BTHS patients seem to lack acyl specificity and consequently, many potential cardiolipin species can exist (PMID: 16226238).

## Proteins
Phosphatidate cytidylyltransferase 2 (CDS2, O95674); Cardiolipin synthase (CRLS1, Q9UJA2); CDP-diacylglycerol--glycerol-3-phosphate 3-phosphatidyltransferase, mitochondrial (PGS1, Q32NB8); Glycerol-3-phosphate acyltransferase 1, mitochondrial (GPAM, Q9HCL2); Glycerol-3-phosphate dehydrogenase [NAD(+)], cytoplasmic (GPD1, P21695); Phosphatidylglycerophosphatase and protein-tyrosine phosphatase 1 (PTPMT1, Q8WUK0); 1-acyl-sn-glycerol-3-phosphate acyltransferase epsilon (AGPAT5, Q9NUQ2)

## Metabolites
Anteisoheptadecanoyl-CoA; CDP-DG(a-21:0/18:2(9Z,11Z)); CDP-DG(i-13:0/a-17:0); CL(i-13:0/a-17:0/a-21:0/18:2(9Z,11Z)); Coenzyme A; Cytidine monophosphate; Cytidine triphosphate; Dihydroxyacetone phosphate; Glycerol 3-phosphate; Hydrogen Ion; Isotridecanoyl-CoA; LPA(i-13:0/0:0); NAD; NADH; PA(i-13:0/a-17:0); PG(i-13:0/a-17:0); PGP(i-13:0/a-17:0); Phosphate; Pyrophosphate; Water

## Steps
1. NADH + Dihydroxyacetone phosphate + Hydrogen Ion => NAD + Glycerol 3-phosphate; catalysed by Glycerol-3-phosphate dehydrogenase [NAD(+)], cytoplasmic (GPD1)
2. Isotridecanoyl-CoA + Glycerol 3-phosphate => Coenzyme A + LPA(i-13:0/0:0); catalysed by Glycerol-3-phosphate acyltransferase 1, mitochondrial (GPAM)
3. Anteisoheptadecanoyl-CoA + LPA(i-13:0/0:0) => Coenzyme A + PA(i-13:0/a-17:0); catalysed by 1-acyl-sn-glycerol-3-phosphate acyltransferase epsilon (AGPAT5)
4. Cytidine triphosphate + PA(i-13:0/a-17:0) => CDP-DG(i-13:0/a-17:0) + Pyrophosphate; catalysed by Phosphatidate cytidylyltransferase 2 (CDS2); EC 2.7.7.41
5. CDP-DG(i-13:0/a-17:0) + Glycerol 3-phosphate => Cytidine monophosphate + PGP(i-13:0/a-17:0); catalysed by CDP-diacylglycerol--glycerol-3-phosphate 3-phosphatidyltransferase, mitochondrial (PGS1); EC 2.7.8.5
6. Water + PGP(i-13:0/a-17:0) => PG(i-13:0/a-17:0) + Phosphate; catalysed by Phosphatidylglycerophosphatase and protein-tyrosine phosphatase 1 (PTPMT1)
7. PG(i-13:0/a-17:0) + CDP-DG(a-21:0/18:2(9Z,11Z)) => Cytidine monophosphate + CL(i-13:0/a-17:0/a-21:0/18:2(9Z,11Z)); catalysed by Cardiolipin synthase (CRLS1)

## Linked pathways
Glycolysis via Dihydroxyacetone phosphate

## References
PMID 16678169, PMID 21173190, PMID 22409430, PMID 18238778, PMID 16460752, PMID 24549054, PMID 7772607, PMID 14702039, PMID 17974005